One subsystem of Generated from BioCyc Pathway/Genome Database (eriwitt/HelpColForPTools), a genome-scale metabolic model of an organism or community that the file does not name: 3 reactions and 2 genes.

1. Biotin holoenzyme synthetase, EC 6.3.4.15
   a [biotin carboxyl-carrier protein]-L-lysine + biotin + ATP -> diphosphate + AMP + a [biotin carboxyl-carrier protein]-N6-biotinyl-L-lysine + H+  (CCO-CYTOSOL)
   Genes: Swol_0775

2. RXN-7101
   2 a [biotin carboxyl-carrier protein]-N6-biotinyl-L-lysine -> a [biotin carboxyl-carrier-protein dimer]-N6-biotinyl-L-lysine  (CCO-CYTOSOL)

3. biotin carboxylase, EC 6.3.4.14
   a [biotin carboxyl-carrier-protein dimer]-N6-biotinyl-L-lysine + hydrogencarbonate + ATP -> phosphate + a [carboxyl-carrier protein dimer]-N6-carboxybiotinyl-L-lysine + ADP + H+  (CCO-CYTOSOL)
   Genes: Swol_0559

Genes: Swol_0559, Swol_0775

Subsystem: biotin-carboxyl carrier protein assembly